One subsystem of C_comes_ATCC27758 (cumbof/muODE), a genome-scale metabolic model of an organism or community that the file does not name: 7 reactions and 1 gene.

reaction | equation | compartment | EC | gene rule | PMID
fumarate reductase | Fumarate + Menaquinol 8 → Succinate + Menaquinone 8 | cytosol | 1.3.5.1 | NZ_DS499514_1_14 | -
fumarate reductase complex (i.e. FRD, involved in anaerobic respiration, repressed in aerobic respiration) | Succinate + Ubiquinone-8 → Fumarate + Ubiquinol-8 | cytosol | 1.3.5.1 | NZ_DS499514_1_14 | -
fumarate reductase | Fumarate + 2-Demethylmenaquinol 8 → Succinate + 2-Demethylmenaquinone 8 | cytosol | 1.3.5.1 | NZ_DS499514_1_14 | -
Succinic dehydrogenase | Succinate + Ubiquinone-6 → Fumarate + Ubiquinol-6 | cytosol | 1.3.5.1 | NZ_DS499514_1_14 | -
fumarate reductase | Fumarate + Menaquinol6 → Succinate + Menaquinone6 | cytosol | 1.3.5.1 | NZ_DS499514_1_14 | -
succinate dehydrogenase (menaquinol 7:0 proton) | Fumarate [cytosol] + mql7 [extracellular space] ⇌ Succinate [cytosol] + Menaquinone 7 [extracellular space] | several | 1.3.5.1 | NZ_DS499514_1_14 | -
succinate dehydrogenase (methylmenaquinol 7: 0proton) | Fumarate [cytosol] + methymenaquinol 7 [extracellular space] → Succinate [cytosol] + methylmenaquinone 7 [extracellular space] | several | 1.3.5.1 | NZ_DS499514_1_14 | -

Subsystem: succinate to chytochrome c oxidase via cytochrome c6